Exchange and demand reactions in Thiomicrospira aerophila AL3
Subsystem of KBase model GCF_000227665.2, a genome-scale metabolic model of Thiomicrospira aerophila AL3. It holds 47 reactions.

Boundary reactions, extracellular space, leaves the system: CO2; Gly-Gln; Vitamin B12r; Gly-Tyr; Gly-Phe; ala-L-asp-L; Gly-Leu; Gly-Cys; ala-L-glu-L; gly-glu-L; met-L-ala-L; L-Lactate; Ala-His; Gly-Met; Choline; Cys-Gly; ala-L-Thr-L; Ala-Gln; Cbl; L-alanylglycine; Ala-Leu; gly-pro-L; gly-asn-L; L-Glutamate; gly-asp-L; PPi; Vitamin B12.
Boundary reactions, extracellular space, both ways: Co2+; Mg; Zn2+; Mn2+; Cl-; fe3; D-Glucose; NH3; Na+; Phosphate; Ca2+; K+; O2; H+; H2O; Sulfate; Cu2+.
Boundary reactions, cytosol, leaves the system: glycogen(n-1); S-Adenosyl-4-methylthio-2-oxobutanoate; Biomass.